Ubiquinone and other terpenoid-quinone biosynthesis in Streptococcus pneumoniae GA44500
Subsystem of AGORA2 Streptococcus pneumoniae GA44500, a genome-scale metabolic model of Streptococcus pneumoniae GA44500, version 2.01. It holds 18 reactions and 1 gene.

reaction | equation | compartment | EC | gene rule | PMID
CHRPL: Chorismate pyruvate lyase | chorismate -> 4-hydroxybenzoate + Pyruvate | cytosol | 4.1.3.40 | - | -
HBZOPT: Hydroxybenzoate octaprenyltransferase | 4-hydroxybenzoate + all-trans-Octaprenyl diphosphate -> 3-Octaprenyl-4-hydroxybenzoate + Diphosphate | cytosol | 2.5.1.39 | - | -
OPHBDC: Octaprenyl-hydroxybenzoate decarboxylase | 3-Octaprenyl-4-hydroxybenzoate + H+ -> 2-Octaprenylphenol + CO2 | cytosol | 4.1.1.- | - | -
OPHHX3: 2-Octaprenylphenol hydroxylase (anaerobic) | 2-Octaprenylphenol + 2 ATP + 3 H2O + NAD+ -> 2-Octaprenyl-6-hydroxyphenol + 2 ADP + 3 H+ + NADH + 2 phosphate | cytosol | - | - | -
OHPHM: 2-octaprenyl-6-hydroxyphenol methylase | 2-Octaprenyl-6-hydroxyphenol + S-Adenosyl-L-methionine -> 2-Octaprenyl-6-methoxyphenol + S-Adenosyl-L-homocysteine + H+ | cytosol | 2.1.1.222, 2.1.1.64 | - | -
OMPHHX3: 2-octaprenyl-6-methoxyphenol hydroxylase (anaerobic) | 2-Octaprenyl-6-methoxyphenol + 2 ATP + 3 H2O + NAD+ -> 2-Octaprenyl-6-methoxy-1,4-benzoquinol + 2 ADP + 3 H+ + NADH + 2 phosphate | cytosol | 1.14.13.- | - | -
OMBZLM: 2-Octaprenyl-6-methoxy-benzoquinol methylase | 2-Octaprenyl-6-methoxy-1,4-benzoquinol + S-Adenosyl-L-methionine -> 2-Octaprenyl-3-methyl-6-methoxy- 1,4-benzoquinol + S-Adenosyl-L-homocysteine + H+ | cytosol | 2.1.1.201 | - | -
OMMBLHX3: 2-Octaprenyl-3-methyl-6-methoxy-1,4-benzoquinol hydroxylase (anaerobic) | 2-Octaprenyl-3-methyl-6-methoxy- 1,4-benzoquinol + 2 ATP + 3 H2O + NAD+ -> 2-Octaprenyl-3-methyl-5-hydroxy-6-methoxy-1,4-benzoquinol + 2 ADP + 3 H+ + NADH + 2 phosphate | cytosol | 1.14.13.- | - | -
DMQMT: 3-Dimethylubiquinonol 3-methyltransferase | 2-Octaprenyl-3-methyl-5-hydroxy-6-methoxy-1,4-benzoquinol + S-Adenosyl-L-methionine -> S-Adenosyl-L-homocysteine + H+ + Ubiquinol-8 | cytosol | 2.1.1.64 | - | -
AMMQT7rev: S-adenosylmethione:2-demthylmenaquinone methyltransferase (menaquinone 7), reversed | S-Adenosyl-L-homocysteine + H+ + Menaquinone 7 -> 2-Demethylmenaquinone 7 + S-Adenosyl-L-methionine | cytosol | 2.1.1.163 | - | -
DHNAOT7: 1,4-dihydroxy-2-naphthoate polyprenyltransferase | 2-Demethylmenaquinone 7 + CO2 + NADH + Diphosphate -> 1,4-Dihydroxy-2-naphthoate + all-trans-Heptaprenyl diphosphate + NAD+ | cytosol | 2.5.1.74 | - | -
DHNAOT4: 1,4-dihydroxy-2-naphthoate octaprenyltransferase | 1,4-Dihydroxy-2-naphthoate + H+ + all-trans-Octaprenyl diphosphate -> 2-Demethylmenaquinol 8 + CO2 + Diphosphate | cytosol | 2.5.1.74 | - | -
AMMQT8r: S-adenosylmethione:2-demthylmenaquinone methyltransferase (menaquinone 8) | 2-Demethylmenaquinone 8 + S-Adenosyl-L-methionine <-> S-Adenosyl-L-homocysteine + H+ + Menaquinone 8 | cytosol | - | 760826.3.1687.peg | -
2S6HCC: 2 succinyl 6 hydroxy 2 4 cyclohexadiene 1 carboxylate synthase | 2-Oxoglutarate + H+ + Isochorismate <-> 2-Succinyl-6-hydroxy-2,4-cyclohexadiene-1-carboxylate + CO2 + Pyruvate | cytosol | 4.2.99.20, 2.2.1.9 | - | -
SUCBZS: O-succinylbenzoate-CoA synthase | 2-Succinyl-6-hydroxy-2,4-cyclohexadiene-1-carboxylate -> H2O + o-Succinylbenzoate | cytosol | 4.2.1.- | - | -
SUCBZL: o-succinylbenzoate-CoA ligase | ATP + CoA + o-Succinylbenzoate -> AMP + Diphosphate + O-Succinylbenzoyl-CoA | cytosol | 6.2.1.26 | - | -
NPHS: naphthoate synthase | O-Succinylbenzoyl-CoA -> CoA + 1,4-Dihydroxy-2-naphthoate | cytosol | 4.1.3.36 | - | -
ICHORS: isochorismate synthase | chorismate <-> Isochorismate | cytosol | 5.4.99.6 | - | -